Path2Models BMID000000140657: Inositol phosphate metabolism
Organism: Aeromonas veronii (strain B565)
7 reactions and 8 genes.
The model assigns no subsystems; reactions are grouped by the KEGG pathway of their KEGG reaction, so a group may be only a fragment of its pathway. Arrows are two-way because the pipeline did not curate directions.

1. D-glyceraldehyde-3-phosphate aldose-ketose-isomerase (MNXR5115_i), EC 5.3.1.1
   glycerone phosphate <=> D-glyceraldehyde 3-phosphate  (intracellular)
   Genes: B565_1834 or B565_3192 or MetaCyc_GHKF_1904_MONOMER or MetaCyc_GHKF_3283_MONOMER
   KEGG R01015

2. 1D-myo-Inositol 3-phosphate phosphohydrolase (MNXR3546_i), EC 3.1.3.25
   H2O + 1D-myo-inositol 3-phosphate(2-) <=> myo-inositol + phosphate  (intracellular)
   Genes: B565_1469
   KEGG R01187

3. 1D-myo-Inositol 4-phosphate phosphohydrolase (MNXR3547_i), EC 3.1.3.25
   H2O + 1D-myo-inositol 4-phosphate(2-) <=> myo-inositol + phosphate  (intracellular)
   Genes: B565_1469
   KEGG R01186

4. 1D-myo-Inositol 1-phosphate phosphohydrolase (MNXR3542_i), EC 3.1.3.25
   H2O + 1D-myo-inositol 1-phosphate(2-) <=> myo-inositol + phosphate  (intracellular)
   Genes: B565_1469
   KEGG R01185

5. 1-Phosphatidyl-1D-myo-inositol-4,5-bisphosphate inositoltrisphosphohydrolase (MNXR54751_i), EC 3.1.4.11
   H2O + 1-phosphatidyl-1D-myo-inositol 3,4-bisphosphate <=> H(+) + 1D-myo-inositol 1,4,5-trisphosphate + 1,2-diacyl-sn-glycerol  (intracellular)
   Genes: MetaCyc_GHKF_3629_MONOMER
   KEGG R03435

6. 3-Oxopropanoate:NAD+ oxidoreductase (decarboxylating, CoA-acetylating) (MNXR3607_i), EC 1.2.1.-, 1.2.1.18, 1.2.1.27
   CoA + 3-oxopropanoate + NAD(+) <=> NADH(2-) + CO(2) + acetyl-CoA(4-)  (intracellular)
   Genes: B565_3828 or MetaCyc_GHKF_3952_MONOMER
   KEGG R00705

7. 3-Oxopropanoate:NADP+ oxidoreductase (decarboxylating, CoA-acetylating) (MNXR5704_i), EC 1.2.1.-, 1.2.1.18
   CO(2) + acetyl-CoA(4-) + NADPH <=> CoA + 3-oxopropanoate + NADP(+)  (intracellular)
   Genes: B565_3828
   KEGG R00706